One subsystem of GCA_040096145.1 (dienerlab/2026_strain_course), a genome-scale metabolic model of an organism or community that the file does not name: 89 reactions and 18 genes.

1. L-Leucine:2-oxoglutarate aminotransferase, EC 2.6.1.6, 2.6.1.42
   2-Oxoglutarate + L-Leucine ⇌ L-Glutamate + 4MOP  (cytosol)
   Genes: JBBMFH010000002_1_30 or JBBMFH010000024_1_46 or JBBMFH010000030_1_14

2. L-Valine:2-oxoglutarate aminotransferase, EC 2.6.1.6, 2.6.1.42
   2-Oxoglutarate + L-Valine ⇌ L-Glutamate + 3-Methyl-2-oxobutanoate  (cytosol)
   Genes: JBBMFH010000002_1_30 or JBBMFH010000024_1_46 or JBBMFH010000030_1_14

3. L-Isoleucine:2-oxoglutarate aminotransferase, EC 2.6.1.6, 2.6.1.42
   2-Oxoglutarate + L-Isoleucine ⇌ L-Glutamate + 3MOP  (cytosol)
   Genes: JBBMFH010000002_1_30 or JBBMFH010000024_1_46 or JBBMFH010000030_1_14

4. (S)-3-methyl-2-oxopentanoate:NAD+ 2-oxidoreductase (CoA-methylbutanoylating), EC 1.2.1.25
   NAD + CoA + 3MOP → CO2 + NADH + 2-Methylbutyryl-CoA  (cytosol)
   Genes: JBBMFH010000005_1_120

5. 3-methyl-2-oxobutanoate:NAD+ oxidoreductase (CoA-mehtylpropanoylating), EC 1.2.1.25
   NAD + CoA + 3-Methyl-2-oxobutanoate → CO2 + NADH + Isobutyryl-CoA  (cytosol)
   Genes: JBBMFH010000005_1_120

6. 4-methyl-2-oxopentanoate:NAD+ oxidoreductase (CoA-mehtylpropanoylating), EC 1.2.1.25
   NAD + CoA + 4MOP → CO2 + NADH + Isovaleryl-CoA  (cytosol)
   Genes: JBBMFH010000005_1_120

7. Dodecanoyl-[acyl-carrier protein]:malonyl-CoA C-acyltransferase(decarboxylating, oxoacyl- and enoyl-reducing), EC 1.3.1.9
   H+ + NADH + (2E)-Dodecenoyl-[acp] → NAD + Dodecanoyl-ACP  (cytosol)
   Genes: JBBMFH010000013_1_19 or JBBMFH010000017_1_95

8. dodecanoyl-[acyl-carrier-protein]:malonyl-[acyl-carrier-protein] C-acyltransferase (decarboxylating), EC 2.3.1.179, 2.3.1.41
   H+ + Dodecanoyl-ACP + Malonyl-acyl-carrierprotein- → CO2 + 3-oxotetradecanoyl-acp + ACP  (cytosol)
   Genes: JBBMFH010000001_1_367 or JBBMFH010000002_1_157 or JBBMFH010000002_1_161 or JBBMFH010000013_1_19 or JBBMFH010000014_1_54

9. (3R)-3-Hydroxytetradecanoyl-[acyl-carrier-protein]:NADP+ oxidoreductase, EC 1.1.1.100
   NADP + HMA ⇌ H+ + NADPH + 3-oxotetradecanoyl-acp  (cytosol)
   Genes: JBBMFH010000002_1_159 or JBBMFH010000013_1_19 or JBBMFH010000014_1_55

10. Dodecanoyl-[acyl-carrier-protein] hydrolase, EC 3.1.2.14
   H2O + Dodecanoyl-ACP → H+ + ACP + ddca  (cytosol)
   Genes: JBBMFH010000006_1_108 or JBBMFH010000006_1_99 or JBBMFH010000014_1_37 or JBBMFH010000014_1_77

11. (3R)-3-Hydroxybutanoyl-[acyl-carrier-protein] hydro-lyase, EC 4.2.1.59
   (R)-3-Hydroxybutanoyl-[acyl-carrier protein] → H2O + But-2-enoyl-[acyl-carrier protein]  (cytosol)
   Genes: JBBMFH010000002_1_48 or JBBMFH010000023_1_52

12. Butyryl-[acyl-carrier protein]:malonyl-CoA C-acyltransferase(decarboxylating, oxoacyl- and enoyl-reducing), EC 1.3.1.9
   H+ + NADH + But-2-enoyl-[acyl-carrier protein] → NAD + Butyryl-ACP  (cytosol)
   Genes: JBBMFH010000013_1_19 or JBBMFH010000017_1_95

13. butyryl-[acyl-carrier protein]:malonyl-[acyl-carrier-protein] C-acyltransferase (decarboxylating), EC 2.3.1.179, 2.3.1.41
   H+ + Butyryl-ACP + Malonyl-acyl-carrierprotein- → CO2 + 3-Oxohexanoyl-[acp] + ACP  (cytosol)
   Genes: JBBMFH010000001_1_367 or JBBMFH010000002_1_157 or JBBMFH010000002_1_161 or JBBMFH010000013_1_19 or JBBMFH010000014_1_54

14. (3R)-3-Hydroxyhexanoyl-[acyl-carrier-protein]:NADP+ oxidoreductase, EC 1.1.1.100
   NADP + D-3-Hydroxyhexanoyl-[acp] ⇌ H+ + NADPH + 3-Oxohexanoyl-[acp]  (cytosol)
   Genes: JBBMFH010000002_1_159 or JBBMFH010000013_1_19 or JBBMFH010000014_1_55

15. Butyryl-[acyl-carrier protein]:malonyl-CoA C-acyltransferase(decarboxylating, oxoacyl- and enoyl-reducing and thioester-hydrolysing), EC 1.3.1.10, 1.3.1.104, 1.3.1.39
   H+ + NADPH + But-2-enoyl-[acyl-carrier protein] → NADP + Butyryl-ACP  (cytosol)
   Genes: JBBMFH010000017_1_95

16. 3-hydroxyacyl-[acyl-carrier-protein] dehydratase (n-C4:0), EC 4.2.1.59
   (R)-3-Hydroxyacyl-[acyl-carrier protein] ⇌ H2O + But-2-enoyl-[acyl-carrier protein]  (cytosol)
   Genes: JBBMFH010000002_1_48 or JBBMFH010000023_1_52

17. (3R)-3-Hydroxybutanoyl-[acyl-carrier-protein] hydro-lyase, EC 4.2.1.59
   D-3-Hydroxyhexanoyl-[acp] ⇌ H2O + (2E)-Hexenoyl-[acp]  (cytosol)
   Genes: JBBMFH010000002_1_48 or JBBMFH010000013_1_19 or JBBMFH010000023_1_52

18. Hexanoyl-[acyl-carrier protein]:malonyl-CoA C-acyltransferase(decarboxylating, oxoacyl- and enoyl-reducing), EC 1.3.1.9
   H+ + NADH + (2E)-Hexenoyl-[acp] → NAD + Hexanoyl-ACP  (cytosol)
   Genes: JBBMFH010000013_1_19 or JBBMFH010000017_1_95

19. hexanoyl-[acyl-carrier protein]:malonyl-[acyl-carrier-protein] C-acyltransferase (decarboxylating), EC 2.3.1.179, 2.3.1.41
   H+ + Hexanoyl-ACP + Malonyl-acyl-carrierprotein- → CO2 + 3-oxooctanoyl-acp + ACP  (cytosol)
   Genes: JBBMFH010000001_1_367 or JBBMFH010000002_1_157 or JBBMFH010000002_1_161 or JBBMFH010000013_1_19 or JBBMFH010000014_1_54

20. (3R)-3-Hydroxyoctanoyl-[acyl-carrier-protein]:NADP+ oxidoreductase, EC 1.1.1.100
   NADP + (R)-3-Hydroxyoctanoyl-[acyl-carrier protein] ⇌ H+ + NADPH + 3-oxooctanoyl-acp  (cytosol)
   Genes: JBBMFH010000002_1_159 or JBBMFH010000013_1_19 or JBBMFH010000014_1_55

21. Hexanoyl-[acyl-carrier protein]:oxoacyl- and enoyl-reducing and thioester-hydrolysing), EC 1.3.1.10, 1.3.1.104, 1.3.1.39
   H+ + NADPH + (2E)-Hexenoyl-[acp] → NADP + Hexanoyl-ACP  (cytosol)
   Genes: JBBMFH010000013_1_19 or JBBMFH010000017_1_95

22. (3R)-3-Hydroxypalmitoyl-[acyl-carrier-protein] hydro-lyase, EC 4.2.1.59
   R-3-hydroxypalmitoyl-acyl-carrierprotein- ⇌ H2O + (2E)-Hexadecenoyl-[acp]  (cytosol)
   Genes: JBBMFH010000002_1_48 or JBBMFH010000013_1_19 or JBBMFH010000023_1_52

23. Hexadecanoyl-[acyl-carrier protein]:malonyl-CoA C-acyltransferase(decarboxylating, oxoacyl- and enoyl-reducing), EC 1.3.1.9
   H+ + NADH + (2E)-Hexadecenoyl-[acp] → NAD + hexadecanoyl-acp  (cytosol)
   Genes: JBBMFH010000013_1_19 or JBBMFH010000017_1_95

24. Hexadecanoyl-[acyl-carrier protein:malonyl-CoA C-acyltransferase(decarboxylating, oxoacyl- and enoyl-reducing and thioester-hydrolysing), EC 1.3.1.10, 1.3.1.104, 1.3.1.39
   H+ + NADPH + (2E)-Hexadecenoyl-[acp] → NADP + hexadecanoyl-acp  (cytosol)
   Genes: JBBMFH010000013_1_19 or JBBMFH010000017_1_95

25. trans hexadecenoyl-[acp] reductase, EC 1.3.1.9
   H+ + NADH + (2E)-Hexadecenoyl-[acp] → NAD + Palmitoyl-ACP  (cytosol)
   Genes: JBBMFH010000017_1_95

26. trans hexadecenoyl-[acp] reductase (NADPH, B-specific), EC 1.3.1.10, 1.3.1.104, 1.3.1.39
   H+ + NADPH + (2E)-Hexadecenoyl-[acp] ⇌ NADP + Palmitoyl-ACP  (cytosol)
   Genes: JBBMFH010000017_1_95

27. (3R)-3-Hydroxybutanoyl-[acyl-carrier-protein] hydro-lyase, EC 4.2.1.59
   (R)-3-Hydroxyoctanoyl-[acyl-carrier protein] → H2O + (2E)-Octenoyl-[acp]  (cytosol)
   Genes: JBBMFH010000002_1_48 or JBBMFH010000013_1_19 or JBBMFH010000023_1_52

28. Octanoyl-[acyl-carrier protein]:malonyl-CoA C-acyltransferase(decarboxylating, oxoacyl- and enoyl-reducing), EC 1.3.1.9
   H+ + NADH + (2E)-Octenoyl-[acp] → NAD + Octanoyl-ACP  (cytosol)
   Genes: JBBMFH010000013_1_19 or JBBMFH010000017_1_95

29. Octanoyl-[acyl-carrier protein]:malonyl-[acyl-carrier-protein] C-acyltransferase (decarboxylating), EC 2.3.1.179, 2.3.1.41
   H+ + Octanoyl-ACP + Malonyl-acyl-carrierprotein- → CO2 + 3-oxodecanoyl-acp + ACP  (cytosol)
   Genes: JBBMFH010000001_1_367 or JBBMFH010000002_1_157 or JBBMFH010000002_1_161 or JBBMFH010000013_1_19 or JBBMFH010000014_1_54

30. (3R)-3-Hydroxydecanoyl-[acyl-carrier-protein]:NADP+ oxidoreductase, EC 1.1.1.100
   H+ + NADPH + 3-oxodecanoyl-acp → NADP + (R)-3-Hydroxydecanoyl-[acyl-carrier protein]  (cytosol)
   Genes: JBBMFH010000002_1_159 or JBBMFH010000013_1_19 or JBBMFH010000014_1_55

31. (3R)-3-Hydroxybutanoyl-[acyl-carrier-protein] hydro-lyase, EC 4.2.1.59
   (R)-3-Hydroxydecanoyl-[acyl-carrier protein] ⇌ H2O + (2E)-Decenoyl-[acp]  (cytosol)
   Genes: JBBMFH010000002_1_48 or JBBMFH010000013_1_19 or JBBMFH010000023_1_52

32. Decanoyl-[acyl-carrier protein]:malonyl-CoA C-acyltransferase(decarboxylating, oxoacyl- and enoyl-reducing), EC 1.3.1.9
   H+ + NADH + (2E)-Decenoyl-[acp] → NAD + Decanoyl-ACP  (cytosol)
   Genes: JBBMFH010000013_1_19 or JBBMFH010000017_1_95

33. Decanoyl-[acyl-carrier protein]:malonyl-[acyl-carrier-protein] C-acyltransferase (decarboxylating), EC 2.3.1.179, 2.3.1.41
   H+ + Decanoyl-ACP + Malonyl-acyl-carrierprotein- → CO2 + 3-oxododecanoyl-acp + ACP  (cytosol)
   Genes: JBBMFH010000001_1_367 or JBBMFH010000002_1_157 or JBBMFH010000002_1_161 or JBBMFH010000013_1_19 or JBBMFH010000014_1_54

34. (3R)-3-Hydroxydodecanoyl-[acyl-carrier-protein]:NADP+ oxidoreductase, EC 1.1.1.100
   NADP + D-3-Hydroxydodecanoyl-[acp] ⇌ H+ + NADPH + 3-oxododecanoyl-acp  (cytosol)
   Genes: JBBMFH010000002_1_159 or JBBMFH010000013_1_19 or JBBMFH010000014_1_55

35. fatty-acyl-ACP hydrolase, EC 3.1.2.14
   H2O + Decanoyl-ACP → H+ + ACP + Decanoate  (cytosol)
   Genes: JBBMFH010000006_1_108

36. Decanoyl-[acyl-carrier protein]:malonyl-CoA C-acyltransferase(decarboxylating, oxoacyl- and enoyl-reducing and thioester-hydrolysing), EC 1.3.1.10, 1.3.1.104, 1.3.1.39
   H+ + NADPH + (2E)-Decenoyl-[acp] → NADP + Decanoyl-ACP  (cytosol)
   Genes: JBBMFH010000013_1_19 or JBBMFH010000017_1_95

37. fatty-acyl-ACP hydrolase, EC 3.1.2.14
   H2O + Octanoyl-ACP → H+ + ACP + octanoate  (cytosol)
   Genes: JBBMFH010000006_1_108

38. Octanoyl-[acyl-carrier protein]:malonyl-CoA C-acyltransferase(decarboxylating, oxoacyl- and enoyl-reducing and thioester-hydrolysing), EC 1.3.1.10, 1.3.1.104, 1.3.1.39
   H+ + NADPH + (2E)-Octenoyl-[acp] → NADP + Octanoyl-ACP  (cytosol)
   Genes: JBBMFH010000013_1_19 or JBBMFH010000017_1_95

39. (3R)-3-Hydroxypalmitoyl-[acyl-carrier-protein] hydro-lyase, EC 4.2.1.59
   HMA ⇌ H2O + (2E)-Tetradecenoyl-[acp]  (cytosol)
   Genes: JBBMFH010000002_1_48 or JBBMFH010000013_1_19 or JBBMFH010000023_1_52

40. Tetradecanoyl-[acyl-carrier protein]:malonyl-CoA C-acyltransferase(decarboxylating, oxoacyl- and enoyl-reducing), EC 1.3.1.9
   H+ + NADH + (2E)-Tetradecenoyl-[acp] → NAD + Myristoyl-ACP  (cytosol)
   Genes: JBBMFH010000013_1_19 or JBBMFH010000017_1_95

41. Tetradecanoyl-[acyl-carrier protein]:malonyl-[acyl-carrier-protein] C-acyltransferase (decarboxylating), EC 2.3.1.179, 2.3.1.41
   H+ + Myristoyl-ACP + Malonyl-acyl-carrierprotein- → CO2 + 3-oxohexadecanoyl-acp + ACP  (cytosol)
   Genes: JBBMFH010000001_1_367 or JBBMFH010000002_1_157 or JBBMFH010000002_1_161 or JBBMFH010000013_1_19 or JBBMFH010000014_1_54

42. (3R)-3-Hydroxypalmitoyl-[acyl-carrier-protein]:NADP+ oxidoreductase, EC 1.1.1.100
   NADP + R-3-hydroxypalmitoyl-acyl-carrierprotein- ⇌ H+ + NADPH + 3-oxohexadecanoyl-acp  (cytosol)
   Genes: JBBMFH010000002_1_159 or JBBMFH010000013_1_19 or JBBMFH010000014_1_55

43. fatty-acyl-ACP hydrolase, EC 3.1.2.14
   H2O + Myristoyl-ACP → H+ + ACP + Myristic acid  (cytosol)
   Genes: JBBMFH010000006_1_108

44. Tetradecanoyl-[acyl-carrier protein]:malonyl-CoA C-acyltransferase(decarboxylating, oxoacyl- and enoyl-reducing and thioester-hydrolysing), EC 1.3.1.10, 1.3.1.104, 1.3.1.39
   H+ + NADPH + (2E)-Tetradecenoyl-[acp] → NADP + Myristoyl-ACP  (cytosol)
   Genes: JBBMFH010000013_1_19 or JBBMFH010000017_1_95

45. (3R)-3-Hydroxybutanoyl-[acyl-carrier protein]:NADP+ oxidoreductase, EC 1.1.1.100
   NADP + (R)-3-Hydroxybutanoyl-[acyl-carrier protein] ⇌ H+ + NADPH + Acetoacetyl-ACP  (cytosol)
   Genes: JBBMFH010000002_1_159 or JBBMFH010000013_1_19 or JBBMFH010000014_1_55

46. Acyl-[acyl-carrier-protein]:malonyl-[acyl-carrier-protein] C-acyltransferase (decarboxylating), EC 2.3.1.179, 2.3.1.41
   H+ + Malonyl-acyl-carrierprotein- + Acetyl-ACP → CO2 + Acetoacetyl-ACP + ACP  (cytosol)
   Genes: JBBMFH010000001_1_367 or JBBMFH010000002_1_157 or JBBMFH010000002_1_161 or JBBMFH010000013_1_19 or JBBMFH010000014_1_54

47. Dodecanoyl-[acyl-carrier protein]: malonyl-CoA C-acyltransferase(decarboxylating, oxoacyl- and enoyl-reducing and thioester-hydrolysing), EC 1.3.1.10, 1.3.1.104, 1.3.1.39
   H+ + NADPH + (2E)-Dodecenoyl-[acp] → NADP + Dodecanoyl-ACP  (cytosol)
   Genes: JBBMFH010000013_1_19 or JBBMFH010000017_1_95

48. 4-methyl-3-oxo-hexanoyl-ACP:NADP+ oxidoreductase, EC 1.1.1.100
   H+ + NADPH + 4-methyl-3-oxo-hexanoyl-ACP ⇌ NADP + 4-methyl-3-hydroxy-hexanoyl-ACP  (cytosol)
   Genes: JBBMFH010000002_1_159 or JBBMFH010000014_1_55

49. 6-methyl-3-oxo-octanoyl-ACP:NADP+ oxidoreductase, EC 1.1.1.100
   H+ + NADPH + 6-methyl-3-oxo-octanoyl-ACP ⇌ NADP + 6-methyl-3-hydroxy-octanoyl-ACP  (cytosol)
   Genes: JBBMFH010000002_1_159 or JBBMFH010000014_1_55

50. 8-methyl-3-oxo-decanoyl-ACP:NADP+ oxidoreductase, EC 1.1.1.100
   H+ + NADPH + 8-methyl-3-oxo-decanoyl-ACP ⇌ NADP + 8-methyl-3-hydroxy-decanoyl-ACP  (cytosol)
   Genes: JBBMFH010000002_1_159 or JBBMFH010000014_1_55

51. 10-methyl-3-oxo-dodecanoyl-ACP:NADP+ oxidoreductase, EC 1.1.1.100
   H+ + NADPH + 10-methyl-3-oxo-dodecanoyl-ACP ⇌ NADP + 10-methyl-3-hydroxy-dodecanoyl-ACP  (cytosol)
   Genes: JBBMFH010000002_1_159 or JBBMFH010000014_1_55

52. 12-methyl-3-oxo-tetra-decanoyl-ACP:NADP+ oxidoreductase, EC 1.1.1.100
   H+ + NADPH + 12-methyl-3-oxo-tetra-decanoyl-ACP ⇌ NADP + 12-methyl-3-hydroxy-tetra-decanoyl-ACP  (cytosol)
   Genes: JBBMFH010000002_1_159 or JBBMFH010000014_1_55

53. 14-methyl-3-oxo-hexa-decanoyl-ACP:NADP+ oxidoreductase, EC 1.1.1.100
   H+ + NADPH + 14-methyl-3-oxo-hexa-decanoyl-ACP ⇌ NADP + 14-methyl-3-hydroxy-hexa-decanoyl-ACP  (cytosol)
   Genes: JBBMFH010000002_1_159 or JBBMFH010000014_1_55

54. 5-methyl-3-oxo-hexanoyl-ACP:NADP+ oxidoreductase, EC 1.1.1.100
   H+ + NADPH + 5-methyl-3-oxo-hexanoyl-ACP ⇌ NADP + 5-methyl-3-hydroxy-hexanoyl-ACP  (cytosol)
   Genes: JBBMFH010000002_1_159 or JBBMFH010000014_1_55

55. 7-methyl-3-oxo-octanoyl-ACP:NADP+ oxidoreductase, EC 1.1.1.100
   H+ + NADPH + 7-methyl-3-oxo-octanoyl-ACP ⇌ NADP + 7-methyl-3-hydroxy-octanoyl-ACP  (cytosol)
   Genes: JBBMFH010000002_1_159 or JBBMFH010000014_1_55

56. 9-methyl-3-oxo-decanoyl-ACP:NADP+ oxidoreductase, EC 1.1.1.100
   H+ + NADPH + 9-methyl-3-oxo-decanoyl-ACP ⇌ NADP + 9-methyl-3-hydroxy-decanoyl-ACP  (cytosol)
   Genes: JBBMFH010000002_1_159 or JBBMFH010000014_1_55

57. 11-methyl-3-oxo-dodecanoyl-ACP:NADP+ oxidoreductase, EC 1.1.1.100
   H+ + NADPH + 11-methyl-3-oxo-dodecanoyl-ACP ⇌ NADP + 11-methyl-3-hydroxy-dodecanoyl-ACP  (cytosol)
   Genes: JBBMFH010000002_1_159 or JBBMFH010000014_1_55

58. 13-methyl-3-oxo-tetra-decanoyl-ACP:NADP+ oxidoreductase, EC 1.1.1.100
   H+ + NADPH + 13-methyl-3-oxo-tetra-decanoyl-ACP ⇌ NADP + 13-methyl-3-hydroxy-tetra-decanoyl-ACP  (cytosol)
   Genes: JBBMFH010000002_1_159 or JBBMFH010000014_1_55

59. 15-methyl-3-oxo-hexa-decanoyl-ACP:NADP+ oxidoreductase, EC 1.1.1.100
   H+ + NADPH + 15-methyl-3-oxo-hexa-decanoyl-ACP ⇌ NADP + 15-methyl-3-hydroxy-hexa-decanoyl-ACP  (cytosol)
   Genes: JBBMFH010000002_1_159 or JBBMFH010000014_1_55

60. 4-methyl-3-oxo-pentanoyl-ACP:NADP+ oxidoreductase, EC 1.1.1.100
   H+ + NADPH + 4-methyl-3-oxo-pentanoyl-ACP ⇌ NADP + 4-methyl-3-hydroxy-pentanoyl-ACP  (cytosol)
   Genes: JBBMFH010000002_1_159 or JBBMFH010000014_1_55

61. 6-methyl-3-oxo-heptanoyl-ACP:NADP+ oxidoreductase, EC 1.1.1.100
   H+ + NADPH + 6-methyl-3-oxo-heptanoyl-ACP ⇌ NADP + 6-methyl-3-hydroxy-heptanoyl-ACP  (cytosol)
   Genes: JBBMFH010000002_1_159 or JBBMFH010000014_1_55

62. 8-methyl-3-oxo-nonanoyl-ACP:NADP+ oxidoreductase, EC 1.1.1.100
   H+ + NADPH + 8-methyl-3-oxo-nonanoyl-ACP ⇌ NADP + 8-methyl-3-hydroxy-nonanoyl-ACP  (cytosol)
   Genes: JBBMFH010000002_1_159 or JBBMFH010000014_1_55

63. 10-methyl-3-oxo-undecanoyl-ACP:NADP+ oxidoreductase, EC 1.1.1.100
   H+ + NADPH + 10-methyl-3-oxo-undecanoyl-ACP ⇌ NADP + 10-methyl-3-hydroxy-undecanoyl-ACP  (cytosol)
   Genes: JBBMFH010000002_1_159 or JBBMFH010000014_1_55

64. 12-methyl-3-oxo-tridecanoyl-ACP:NADP+ oxidoreductase, EC 1.1.1.100
   H+ + NADPH + 12-methyl-3-oxo-tridecanoyl-ACP ⇌ NADP + 12-methyl-3-hydroxy-tridecanoyl-ACP  (cytosol)
   Genes: JBBMFH010000002_1_159 or JBBMFH010000014_1_55

65. 14-methyl-3-oxo-pentadecanoyl-ACP:NADP+ oxidoreductase, EC 1.1.1.100
   H+ + NADPH + 14-methyl-3-oxo-pentadecanoyl-ACP ⇌ NADP + 14-methyl-3-hydroxy-pentadecanoyl-ACP  (cytosol)
   Genes: JBBMFH010000002_1_159 or JBBMFH010000014_1_55

66. 3-Hydroxyoctodecanoyl-ACP:NADP+ oxidoreductase, EC 1.1.1.100
   H+ + NADPH + 3-Oxooctodecanoyl-ACP ⇌ NADP + 3-Hydroxyoctodecanoyl-ACP  (cytosol)
   Genes: JBBMFH010000002_1_159 or JBBMFH010000014_1_55

67. acyl-[acyl-carrier-protein]:NAD+ oxidoreductase, EC 1.3.1.9
   H+ + NADH + trans-2,3-Dehydroacyl-[acyl-carrier protein] → NAD + Acyl-[acyl-carrier protein]  (cytosol)
   Genes: JBBMFH010000017_1_95

68. Acyl-[acyl-carrier protein]:NADP+ oxidoreductase (A-specific), EC 1.3.1.10, 1.3.1.104, 1.3.1.39
   H+ + NADPH + trans-2,3-Dehydroacyl-[acyl-carrier protein] → NADP + Acyl-[acyl-carrier protein]  (cytosol)
   Genes: JBBMFH010000017_1_95

69. (3R)-3-Hydroxypalmitoyl-[acyl-carrier protein] hydro-lyase, EC 4.2.1.59
   R-3-hydroxypalmitoyl-acyl-carrierprotein- ⇌ H2O + 2-Hexadecenoyl-[acyl-carrier protein]  (cytosol)
   Genes: JBBMFH010000002_1_48 or JBBMFH010000023_1_52

70. rxn07579, EC 1.3.1.9
   H+ + NADH + (2E)-Octadecenoyl-[acp] → NAD + Stearoyl-[acyl-carrier protein]  (cytosol)
   Genes: JBBMFH010000017_1_95

71. 3-oxoacyl-[acyl-carrier-protein] reductase (n-C12:1), EC 1.1.1.100
   H+ + NADPH + 3-oxo-cis-dodec-5-enoyl-[acyl-carrier protein] ⇌ NADP + (R)-3-hydroxy-cis-dodec-5-enoyl-[acyl-carrier protein]  (cytosol)
   Genes: JBBMFH010000002_1_159 or JBBMFH010000014_1_55

72. 3-hydroxyacyl-[acyl-carrier-protein] dehydratase (n-C12:1), EC 4.2.1.59
   (R)-3-hydroxy-cis-dodec-5-enoyl-[acyl-carrier protein] → H2O + trans-3-cis-5-dodecenoyl-[acyl-carrier protein]  (cytosol)
   Genes: JBBMFH010000002_1_48 or JBBMFH010000023_1_52

73. enoyl-[acyl-carrier-protein] reductase (NADH) (n-C12:1), EC 1.3.1.9
   H+ + NADH + trans-3-cis-5-dodecenoyl-[acyl-carrier protein] ⇌ NAD + cis-dodec-5-enoyl-[acyl-carrier protein]  (cytosol)
   Genes: JBBMFH010000017_1_95

74. enoyl-[acyl-carrier-protein] reductase (NADPH) (n-C12:1), EC 1.3.1.10, 1.3.1.104, 1.3.1.39
   H+ + NADPH + trans-3-cis-5-dodecenoyl-[acyl-carrier protein] ⇌ NADP + cis-dodec-5-enoyl-[acyl-carrier protein]  (cytosol)
   Genes: JBBMFH010000017_1_95

75. 3-oxoacyl-[acyl-carrier-protein] reductase (n-C14:1), EC 1.1.1.100
   H+ + NADPH + 3-oxo-cis-myristol-7-eoyl-[acyl-carrier protein] ⇌ NADP + (R)-3-hydroxy-cis-myristol-7-eoyl-[acyl-carrier protein]  (cytosol)
   Genes: JBBMFH010000002_1_159 or JBBMFH010000014_1_55

76. 3-hydroxyacyl-[acyl-carrier-protein] dehydratase (n-C14:1), EC 4.2.1.59
   (R)-3-hydroxy-cis-myristol-7-eoyl-[acyl-carrier protein] → H2O + trans-3-cis-7-myristoleoyl-[acyl-carrier protein]  (cytosol)
   Genes: JBBMFH010000002_1_48 or JBBMFH010000023_1_52

77. enoyl-[acyl-carrier-protein] reductase (NADH) (n-C14:1), EC 1.3.1.9
   H+ + NADH + trans-3-cis-7-myristoleoyl-[acyl-carrier protein] ⇌ NAD + Tetradecenoyl-ACP  (cytosol)
   Genes: JBBMFH010000017_1_95

78. enoyl-[acyl-carrier-protein] reductase (NADPH) (n-C14:1), EC 1.3.1.10, 1.3.1.104, 1.3.1.39
   H+ + NADPH + trans-3-cis-7-myristoleoyl-[acyl-carrier protein] ⇌ NADP + Tetradecenoyl-ACP  (cytosol)
   Genes: JBBMFH010000017_1_95

79. 3-oxoacyl-[acyl-carrier-protein] reductase (n-C16:1), EC 1.1.1.100
   H+ + NADPH + 3-oxo-cis-palm-9-eoyl-[acyl-carrier protein] ⇌ NADP + (R)-3-hydroxy-cis-palm-9-eoyl-[acyl-carrier protein]  (cytosol)
   Genes: JBBMFH010000002_1_159 or JBBMFH010000014_1_55

80. 3-hydroxyacyl-[acyl-carrier-protein] dehydratase (n-C16:1), EC 4.2.1.59
   (R)-3-hydroxy-cis-palm-9-eoyl-[acyl-carrier protein] → H2O + trans-3-cis-9-palmitoleoyl-[acyl-carrier protein]  (cytosol)
   Genes: JBBMFH010000002_1_48 or JBBMFH010000023_1_52

81. enoyl-[acyl-carrier-protein] reductase (NADH) (n-C16:1), EC 1.3.1.9
   H+ + NADH + trans-3-cis-9-palmitoleoyl-[acyl-carrier protein] ⇌ NAD + Hexadecenoyl-ACP  (cytosol)
   Genes: JBBMFH010000017_1_95

82. enoyl-[acyl-carrier-protein] reductase (NADPH) (n-C16:1), EC 1.3.1.10, 1.3.1.104, 1.3.1.39
   H+ + NADPH + trans-3-cis-9-palmitoleoyl-[acyl-carrier protein] ⇌ NADP + Hexadecenoyl-ACP  (cytosol)
   Genes: JBBMFH010000017_1_95

83. 3-oxoacyl-[acyl-carrier-protein] reductase (n-C18:0), EC 1.1.1.100
   H+ + NADPH + 3-Oxooctadecanoyl-[acyl-carrier protein] ⇌ NADP + R-3-Hydroxyoctadecanoyl-acyl-carrierprotein-  (cytosol)
   Genes: JBBMFH010000002_1_159 or JBBMFH010000014_1_55

84. 3-hydroxyacyl-[acyl-carrier-protein] dehydratase (n-C18:0), EC 4.2.1.59
   R-3-Hydroxyoctadecanoyl-acyl-carrierprotein- → H2O + trans-octadec-2-enoyl-[acyl-carrier protein]  (cytosol)
   Genes: JBBMFH010000002_1_48 or JBBMFH010000023_1_52

85. 3-oxoacyl-[acyl-carrier-protein] reductase (n-C18:1), EC 1.1.1.100
   H+ + NADPH + 3-oxo-cis-vacc-11-enoyl-[acyl-carrier protein] ⇌ NADP + (R)-3-hydroxy-cis-vacc-11-enoyl-[acyl-carrier protein]  (cytosol)
   Genes: JBBMFH010000002_1_159 or JBBMFH010000014_1_55

86. 3-hydroxyacyl-[acyl-carrier-protein] dehydratase (n-C18:1), EC 4.2.1.59
   (R)-3-hydroxy-cis-vacc-11-enoyl-[acyl-carrier protein] → H2O + trans-3-cis-11-vacceoyl-[acyl-carrier protein]  (cytosol)
   Genes: JBBMFH010000002_1_48 or JBBMFH010000023_1_52

87. enoyl-[acyl-carrier-protein] reductase (NADH) (n-C18:1), EC 1.3.1.9
   H+ + NADH + trans-3-cis-11-vacceoyl-[acyl-carrier protein] ⇌ NAD + Octadecenoyl-ACP  (cytosol)
   Genes: JBBMFH010000017_1_95

88. enoyl-[acyl-carrier-protein] reductase (NADPH) (n-C18:1), EC 1.3.1.10, 1.3.1.104, 1.3.1.39
   H+ + NADPH + trans-3-cis-11-vacceoyl-[acyl-carrier protein] ⇌ NADP + Octadecenoyl-ACP  (cytosol)
   Genes: JBBMFH010000017_1_95

89. fatty-acyl-ACP hydrolase, EC 3.1.2.14
   H2O + Octadecanoyl-ACP → H+ + ACP + ocdca  (cytosol)
   Genes: JBBMFH010000006_1_108

Subsystem: odd iso-branched-chain fatty acid biosynthesis